D-Glutamine and D-glutamate metabolism in Thiomicrospira cyclica ALM1
Subsystem of KBase model GCF_000214825.1, a genome-scale metabolic model of Thiomicrospira cyclica ALM1. It holds 3 reactions and 2 genes.
The model file names no subsystems; reactions are grouped by the subsystem or pathway that their identifiers have in BiGG, VMH, KEGG or MetaCyc, so a group may be only a fragment of its pathway.

reaction | equation | compartment | EC | gene rule | PMID
rxn02286_c0: UDP-N-acetylmuramate:L-alanine ligase (ADP-forming) | ATP + L-Alanine + UDP-MurNAc => ADP + Phosphate + H+ + UDP-N-acetylmuramoyl-L-alanine | cytosol | 6.3.2.8 | THICY_RS01025 | -
rxn02008_c0: UDP-N-acetylmuramoyl-L-alanine:D-glutamate ligase(ADP-forming) | ATP + D-Glutamate + UDP-N-acetylmuramoyl-L-alanine => ADP + Phosphate + H+ + UDP-N-acetylmuramoyl-L-alanyl-D-glutamate | cytosol | 6.3.2.9 | THICY_RS06820 | -
rxn00193_c0: glutamate racemase | L-Glutamate => D-Glutamate | cytosol | 5.1.1.3 | - | -